Purine and pyrimidine metabolism in an organism or community that the file does not name
Subsystem of iLME620 (saranicolesousa/Project), a genome-scale metabolic model of an organism or community that the file does not name. It holds 98 reactions.

reaction | equation | compartment | EC | gene rule | PMID
orotate phosphoribosyltransferase | Diphosphate + Orotidine 5'-phosphate <-> Orotate + 5-Phospho-alpha-D-ribose 1-diphosphate | unknownCompartment1 | 2.4.2.10 | - | -
(S)-dihydroorotate:fumarate oxidoreductase | Fumarate + (S)-Dihydroorotate <-> Succinate + Orotate | unknownCompartment1 | 1.3.98.1 | - | -
glutamine phosphoribosyldiphosphate amidotransferase | H2O + L-Glutamine + 5-Phospho-alpha-D-ribose 1-diphosphate -> Diphosphate + L-Glutamate + 5-Phospho-beta-D-ribosylamine | unknownCompartment1 | 2.4.2.14 | - | -
phosphoribosylformylglycinamidine synthase | H2O + ATP + L-Glutamine + N2-Formyl-N1-(5-phospho-D-ribosyl)glycinamide <-> ADP + H+ + Phosphate + L-Glutamate + 2-(Formamido)-N1-(5-phospho-D-ribosyl)acetamidine | unknownCompartment1 | 6.3.5.3 | - | -
phosphoribosylaminoimidazole synthase | ATP + 2-(Formamido)-N1-(5-phospho-D-ribosyl)acetamidine -> ADP + H+ + Phosphate + 5-amino-1-(5-phospho-D-ribosyl)imidazole | unknownCompartment1 | 6.3.3.1 | - | -
phosphoribosylaminoimidazole carboxylase | CO2 + 5-amino-1-(5-phospho-D-ribosyl)imidazole <-> 2 H+ + 5-amino-1-(5-phospho-D-ribosyl)imidazole-4-carboxylate | unknownCompartment1 | 4.1.1.21 | - | -
phosphoribosylaminoimidazolesuccinocarboxamide synthase | ATP + L-Aspartate + 5-amino-1-(5-phospho-D-ribosyl)imidazole-4-carboxylate <-> ADP + H+ + Phosphate + (S)-2-[5-Amino-1-(5-phospho-D-ribosyl)imidazole-4-carboxamido]succinate | unknownCompartment1 | 6.3.2.6 | - | -
adenylosuccinate lyase | (S)-2-[5-Amino-1-(5-phospho-D-ribosyl)imidazole-4-carboxamido]succinate <-> Fumarate + 5-Amino-1-(5-Phospho-D-ribosyl)imidazole-4-carboxamide | unknownCompartment1 | 4.3.2.2 | - | -
5-amino-1-(5-phospho-D-ribosyl)imidazole:carbon-dioxide ligase (ADP-forming) | ATP + 5-amino-1-(5-phospho-D-ribosyl)imidazole + Bicarbonate -> ADP + 2 H+ + Phosphate + 5-phosphoribosyl-5-carboxyaminoimidazole | unknownCompartment1 | 6.3.4.18 | - | -
5-carboxyamino-1-(5-phospho-D-ribosyl)imidazole carboxymutase | 5-phosphoribosyl-5-carboxyaminoimidazole -> 5-amino-1-(5-phospho-D-ribosyl)imidazole-4-carboxylate | unknownCompartment1 | 5.4.99.18 | - | -
phosphoribosylglycinamide synthetase | ATP + Glycine + 5-Phospho-beta-D-ribosylamine <-> ADP + H+ + Phosphate + N1-(5-Phospho-D-ribosyl)glycinamide | unknownCompartment1 | 6.3.4.13 | - | -
phosphoribosylglycinamide formyltransferase | 10-Formyltetrahydrofolate + N1-(5-Phospho-D-ribosyl)glycinamide <-> H+ + 5,6,7,8-Tetrahydrofolate + N2-Formyl-N1-(5-phospho-D-ribosyl)glycinamide | unknownCompartment1 | 2.1.2.2 | - | -
xanthine phosphoribosyltransferase | 5-Phospho-alpha-D-ribose 1-diphosphate + Xanthine -> Diphosphate + Xanthosine 5'-phosphate | unknownCompartment1 | 2.4.2.22 | - | -
5'-nucleotidase (XMP) | H2O + Xanthosine 5'-phosphate -> Phosphate + Xanthosine | unknownCompartment1 | 3.1.3.5 | - | -
Xanthosine ribohydrolase | H2O + Xanthosine -> Xanthine + D-Ribose | unknownCompartment1 | 3.2.2.1 | - | -
N-ribosylnicotinamide ribohydrolase | H2O + N-Ribosylnicotinamide <-> D-Ribose + Nicotinamide | unknownCompartment1 | 3.2.2.1 | - | -
GMP synthase | H2O + ATP + Xanthosine 5'-phosphate + L-Glutamine -> 2 H+ + Diphosphate + L-Glutamate + AMP + Guanosine monophosphate | unknownCompartment1 | 6.3.5.2 | - | -
deoxyguanylate kinase (dGMP:ATP) | ATP + Guanosine monophosphate -> ADP + Guanosine diphosphate | unknownCompartment1 | 2.7.4.8 | - | -
ribonucleoside-diphosphate reductase (GDP) | Guanosine diphosphate + Reduced thioredoxin -> H2O + Oxidized thioredoxin + Deoxy guanosine diphosphate | unknownCompartment1 | 1.17.4.1 | - | -
dATP:pyruvate O2-phosphotransferase | H+ + Deoxy guanosine diphosphate + Phosphoenolpyruvate -> Deoxy guanosine triphosphate + Pyruvate | unknownCompartment1 | 2.7.1.40 | - | -
nucleoside-diphosphate kinase (ATP:dGDP) | ATP + Deoxy guanosine diphosphate -> ADP + Deoxy guanosine triphosphate | unknownCompartment1 | 2.7.4.6 | - | -
ribonucleoside-triphosphate reductase | Cytidine triphosphate + Reduced thioredoxin <-> H2O + Deoxy cytidine triphosphate + Oxidized thioredoxin | unknownCompartment1 | 1.17.4.2 | - | -
ribonucleoside-triphosphate reductase | Uridine triphosphate + Reduced thioredoxin <-> H2O + Oxidized thioredoxin + Deoxy uridine triphosphate | unknownCompartment1 | 1.17.4.2 | - | -
dUTP diphosphatase | H2O + Deoxy uridine triphosphate -> H+ + Diphosphate + Deoxy uridine monophosphate | unknownCompartment1 | 3.6.1.23 | - | -
thymidylate synthase | 5,10-Methylenetetrahydrofolate + Deoxy uridine monophosphate <-> 7,8-Dihydrofolate + Deoxy thymidine monophosphate | unknownCompartment1 | 2.1.1.45 | - | -
dTMP kinase | ATP + Deoxy thymidine monophosphate <-> ADP + deoxy thymidine diphosphate | unknownCompartment1 | 2.7.4.9 | - | -
ATP:nucleoside-diphosphate phosphatransferase | ATP + deoxy thymidine diphosphate -> ADP + Deoxy thymidine triphosphate | unknownCompartment1 | 2.7.4.6 | - | -
5'-nucleotidase (dTMP) | H2O + Deoxy thymidine monophosphate -> Phosphate + Thymidine | unknownCompartment1 | 3.1.3.5 | - | -
thymidine kinase (ATP:thymidine) | ATP + Thymidine -> ADP + H+ + Deoxy thymidine monophosphate | unknownCompartment1 | 2.7.1.21 | - | -
thymidine kinase (GTP:Thymidine) | Guanosine triphosphate + Thymidine -> H+ + Guanosine diphosphate + Deoxy thymidine monophosphate | unknownCompartment1 | 2.7.1.21 | - | -
nucleoside-diphosphate kinase (ATP:GDP) | ATP + Guanosine diphosphate -> ADP + Guanosine triphosphate | unknownCompartment1 | 2.7.4.6 | - | -
ribonucleoside-triphosphate reductase | Guanosine triphosphate + Reduced thioredoxin -> H2O + Deoxy guanosine triphosphate + Oxidized thioredoxin | unknownCompartment1 | 1.17.4.2 | - | -
thioredoxin reductase (NADPH) | H+ + NADPH + Oxidized thioredoxin <-> NADP+ + Reduced thioredoxin | unknownCompartment1 | 1.8.1.9 | - | -
ribonucleoside-diphosphate reductase (ADP) | ADP + Reduced thioredoxin -> H2O + Deoxy adenosine diphosphate + Oxidized thioredoxin | unknownCompartment1 | 1.17.4.1 | - | -
dATP:pyruvate O2-phosphotransferase | H+ + Deoxy adenosine diphosphate + Phosphoenolpyruvate -> Deoxy adenosine triphosphate + Pyruvate | unknownCompartment1 | 2.7.1.40 | - | -
nucleoside-diphosphate kinase (ATP:dADP) | ATP + Deoxy adenosine diphosphate -> ADP + Deoxy adenosine triphosphate | unknownCompartment1 | 2.7.4.6 | - | -
ribonucleoside-diphosphate reductase (UDP) | Uridine diphosphate + Reduced thioredoxin -> H2O + Oxidized thioredoxin + Deoxy uridine diphosphate | unknownCompartment1 | 1.17.4.1 | - | -
nucleoside-diphosphate kinase (ATP:dUDP) | ATP + Deoxy uridine diphosphate -> ADP + Deoxy uridine triphosphate | unknownCompartment1 | 2.7.4.6 | - | -
ATP:dTMP phosphotransferase | ATP + Deoxy uridine monophosphate <-> ADP + Deoxy uridine diphosphate | unknownCompartment1 | 2.7.4.9 | - | -
ribonucleoside-diphosphate reductase (CDP) | Reduced thioredoxin + Cytidine diphosphate -> H2O + Oxidized thioredoxin + Deoxy cytidine diphosphate | unknownCompartment1 | 1.17.4.1 | - | -
cytidylate kinase (dCMP) | ATP + Deoxy cytidine monophosphate <-> ADP + Deoxy cytidine diphosphate | unknownCompartment1 | 2.7.4.14 | - | -
nucleoside-diphosphate kinase (ATP:dCDP) | ATP + Deoxy cytidine diphosphate -> ADP + Deoxy cytidine triphosphate | unknownCompartment1 | 2.7.4.6 | - | -
ribonucleoside-triphosphate reductase | ATP + Reduced thioredoxin -> H2O + Deoxy adenosine triphosphate + Oxidized thioredoxin | unknownCompartment1 | 1.17.4.2 | - | -
GTP diphosphokinase | ATP + Guanosine triphosphate -> AMP + Guanosine 3'-diphosphate 5'-triphosphate | unknownCompartment1 | 2.7.6.5 | - | -
guanosine 3'-diphosphate 5'-triphosphate 5'-phosphohydrolase | H2O + Guanosine 3'-diphosphate 5'-triphosphate -> H+ + Phosphate + Guanosine 3',5'-bis(diphosphate) | unknownCompartment1 | 3.6.1.11 | - | -
guanosine-3',5'-bis(diphosphate) 3'-diphosphatase | H2O + Guanosine 3',5'-bis(diphosphate) -> H+ + Guanosine diphosphate + Diphosphate | unknownCompartment1 | 3.1.7.2 | - | -
GDP diphosphokinase | ATP + Guanosine diphosphate -> AMP + Guanosine 3',5'-bis(diphosphate) | unknownCompartment1 | 2.7.6.5 | - | -
Nucleoside triphosphate pyrophosphorylase (gtp) | H2O + Guanosine triphosphate -> H+ + Diphosphate + Guanosine monophosphate | unknownCompartment1 | 3.6.1.19 | - | -
5'-nucleotidase (GMP) | H2O + Guanosine monophosphate -> Phosphate + Guanosine | unknownCompartment1 | 3.1.3.5 | - | -
purine nucleosidase (guanosine) | H2O + Guanosine -> Guanine + D-Ribose | unknownCompartment1 | 3.2.2.1 | - | -
guanine phosphoribosyltransferase | 5-Phospho-alpha-D-ribose 1-diphosphate + Guanine -> Diphosphate + Guanosine monophosphate | unknownCompartment1 | 2.4.2.8 | - | -
GTP phosphohydrolase | H2O + Guanosine triphosphate -> H+ + Phosphate + Guanosine diphosphate | unknownCompartment1 | 3.6.5.1 | - | -
adenylosuccinate synthase | Guanosine triphosphate + Inosine monophosphate + L-Aspartate -> 2 H+ + Phosphate + Guanosine diphosphate + N6-(1,2-Dicarboxyethyl)-AMP | unknownCompartment1 | 6.3.4.4 | - | -
adenylosuccinate lyase | N6-(1,2-Dicarboxyethyl)-AMP -> Fumarate + AMP | unknownCompartment1 | 4.3.2.2 | - | -
2'-Deoxyuridine 5'-monophosphate phosphohydrolase | H2O + Deoxy uridine monophosphate -> Phosphate + Deoxyuridine | unknownCompartment1 | 3.1.3.5 | - | -
ATP:deoxyuridine 5'-phosphotransferase | ATP + Deoxyuridine -> ADP + H+ + Deoxy uridine monophosphate | unknownCompartment1 | 2.7.1.21 | - | -
dCMP aminohydrolase | H2O + H+ + Deoxy cytidine monophosphate <-> Ammonium + Deoxy uridine monophosphate | unknownCompartment1 | 3.5.4.12 | - | -
cytidine deaminase | H2O + H+ + Deoxycytidine <-> Ammonium + Deoxyuridine | unknownCompartment1 | 3.5.4.5 | - | -
adenine phosphoribosyltransferase | 5-Phospho-alpha-D-ribose 1-diphosphate + Adenine -> Diphosphate + AMP | unknownCompartment1 | 2.4.2.7 | - | -
hypoxanthine phosphoribosyltransferase (Hypoxanthine) | 5-Phospho-alpha-D-ribose 1-diphosphate + Hypoxanthine -> Diphosphate + Inosine monophosphate | unknownCompartment1 | 2.4.2.8 | - | -
IMP dehydrogenase | H2O + NAD+ + Inosine monophosphate -> H+ + NADH + Xanthosine 5'-phosphate | unknownCompartment1 | 1.1.1.205 | - | -
5'-nucleotidase (IMP) | H2O + Inosine monophosphate -> Phosphate + Inosine | unknownCompartment1 | 3.1.3.5 | - | -
purine nucleosidase (inosine) | H2O + Inosine -> Hypoxanthine + D-Ribose | unknownCompartment1 | 3.2.2.1 | - | -
uracil phosphoribosyltransferase | 5-Phospho-alpha-D-ribose 1-diphosphate + Uracil -> Diphosphate + Uridine monophosphate | unknownCompartment1 | 2.4.2.9 | - | -
ATP:nucleoside-phosphate phosphotransferase | ATP + Uridine monophosphate <-> ADP + Uridine diphosphate | unknownCompartment1 | 2.7.4.22 | - | -
nucleoside-diphosphate kinase (ATP:UDP) | ATP + Uridine diphosphate -> ADP + Uridine triphosphate | unknownCompartment1 | 2.7.4.6 | - | -
Nucleoside triphosphate pyrophosphorylase (utp) | H2O + Uridine triphosphate -> H+ + Diphosphate + Uridine monophosphate | unknownCompartment1 | 3.6.1.19 | - | -
5'-nucleotidase (UMP) | H2O + Uridine monophosphate -> Phosphate + Uridine | unknownCompartment1 | 3.1.3.5 | - | -
cytidine deaminase | H2O + H+ + Cytidine <-> Ammonium + Uridine | unknownCompartment1 | 3.5.4.5 | - | -
UTP:ammonia ligase(ADP-forming) | H2O + ATP + Uridine triphosphate + L-Glutamine -> ADP + 2 H+ + Phosphate + Cytidine triphosphate + L-Glutamate | unknownCompartment1 | 6.3.4.2 | - | -
nucleoside-triphosphatase (CTP) | H2O + Cytidine triphosphate -> H+ + Phosphate + Cytidine diphosphate | unknownCompartment1 | 3.6.1.15 | - | -
nucleoside-diphosphate kinase (ATP:CDP) | ATP + Cytidine diphosphate -> ADP + Cytidine triphosphate | unknownCompartment1 | 2.7.4.6 | - | -
Nucleoside triphosphate pyrophosphorylase (ctp) | H2O + Cytidine triphosphate -> H+ + Diphosphate + Cytidine monophosphate | unknownCompartment1 | 3.6.1.19 | - | -
cytidylate kinase (CMP) | ATP + Cytidine monophosphate -> ADP + Cytidine diphosphate | unknownCompartment1 | 2.7.4.14 | - | -
5'-nucleotidase (CMP) | H2O + Cytidine monophosphate -> Phosphate + Cytidine | unknownCompartment1 | 3.1.3.91 | - | -
dCMP deaminase (CMP) | H2O + H+ + Cytidine monophosphate -> Ammonium + Uridine monophosphate | unknownCompartment1 | 3.5.4.12 | - | -
acetate kinase | ADP + Acetyl phosphate -> ATP + Acetate | unknownCompartment1 | 2.7.2.1 | - | -
adenylate kinase | ATP + AMP -> 2 ADP | unknownCompartment1 | 2.7.4.3 | - | -
deoxyadenylate kinase | ATP + Deoxy Adenosine monophosphate -> ADP + Deoxy adenosine diphosphate | unknownCompartment1 | 2.7.4.3 | - | -
5'-nucleotidase (AMP) | H2O + AMP -> Phosphate + Adenosine | unknownCompartment1 | 3.1.3.5 | - | -
purine nucleosidase (adenosine) | H2O + Adenosine -> Adenine + D-Ribose | unknownCompartment1 | 3.2.2.1 | - | -
Adenine aminohydrolase | H2O + H+ + Adenine -> Ammonium + Hypoxanthine | unknownCompartment1 | 3.5.4.2 | - | -
adenosine deaminase | H2O + H+ + Adenosine -> Ammonium + Inosine | unknownCompartment1 | 3.5.4.4 | - | -
2'-Deoxycytidine 5'-monophosphate phosphohydrolase | H2O + Deoxy cytidine monophosphate -> Phosphate + Deoxycytidine | unknownCompartment1 | 3.1.3.5 | - | -
dihydroorotase | H2O + (S)-Dihydroorotate <-> H+ + N-Carbamoyl-L-aspartate | unknownCompartment1 | 3.5.2.3 | - | -
IMP cyclohydrolase | 5-Formamido-1-(5-phospho-D-ribosyl)imidazole-4-carboxamide -> H2O + Inosine monophosphate | unknownCompartment1 | 3.5.4.10 | - | -
nucleoside-triphosphatase (ATP) | H2O + ATP -> ADP + H+ + Phosphate | unknownCompartment1 | 3.6.1.15 | - | -
orotidine-5'-phosphate decarboxylase | H+ + Orotidine 5'-phosphate -> CO2 + Uridine monophosphate | unknownCompartment1 | 4.1.1.23 | - | -
carbamoyl-phosphate synthase (glutamine-hydrolysing) | H2O + 2 ATP + L-Glutamine + Bicarbonate -> 2 ADP + 2 H+ + Phosphate + L-Glutamate + Carbamoyl phosphate | unknownCompartment1 | 6.3.5.5 | - | -
carbamoyl-phosphate synthase | 2 ATP + Ammonium + Bicarbonate -> 2 ADP + 2 H+ + Phosphate + Carbamoyl phosphate | unknownCompartment1 | 6.3.5.5 | - | -
2'-Deoxyguanosine 5'-monophosphate phosphohydrolase | H2O + dGMP -> Phosphate + Deoxyguanosine | unknownCompartment1 | 3.1.3.5 | - | -
2'-Deoxyadenosine 5'-monophosphate phosphohydrolase | H2O + Deoxy Adenosine monophosphate -> Phosphate + DAD-2 | unknownCompartment1 | 3.1.3.5 | - | -
Deoxyadenosine deaminase | H2O + H+ + DAD-2 -> Ammonium + Deoxyinosine | unknownCompartment1 | 3.5.4.4 | - | -
ATP:nucleoside-diphosphate phosphatransferase | ATP + Deoxy Inosine diphosphate -> ADP + Deoxy Inosine triphosphate | unknownCompartment1 | 2.7.4.6 | - | -
nucleoside-triphosphatase (dITP) | H2O + Deoxy Inosine triphosphate -> H+ + Phosphate + Deoxy Inosine diphosphate | unknownCompartment1 | 3.6.1.15 | - | -
2'-Deoxyinosine-5'-triphosphate pyrophosphohydrolase | H2O + Deoxy Inosine triphosphate -> H+ + Diphosphate + dIMP | unknownCompartment1 | 3.6.1.19 | - | -
ATP:nucleoside-diphosphate phosphatransferase | ATP + Inosine diphosphate -> ADP + Inosine triphosphate | unknownCompartment1 | 2.7.4.6 | - | -
nucleoside-triphosphatase (ITP) | H2O + Inosine triphosphate -> H+ + Phosphate + Inosine diphosphate | unknownCompartment1 | 3.6.1.15 | - | -